Model Exported from COBRA Toolbox (emilpaulitz/PCM): MetaCyc:urea cycle
Organism: an organism or community that the file does not name
5 reactions and 9 genes.

1. rxn07456 (R07641), EC 6.3.5.5
   2 Adenosine 5-triphosphate + Ammonia + Bicarbonate → 2 Adenosine 5-diphosphate + Orthophosphate + 2 H+, proton + Carbamoyl phosphate  (chloroplast)
   Genes: LOC117912802 or lcl_NC_048434.1_prot_XP_034683411.1_1957 or lcl_NC_048436.1_prot_XP_034688002.1_1509

2. 2-(Nomega-L-arginino)succinate arginine-lyase (fumarate-forming) (R01086), EC 4.3.2.1
   N-(L-Arginino)succinate ⇌ L-Arginine + 2 H+, proton + Fumarate  (chloroplast)
   Genes: LOC117907189 or lcl_NC_048448.1_prot_XP_034676523.1_797

3. L-arginine amidinohydrolase (R00551), EC 3.5.3.1
   H2O, water + L-Arginine ⇌ L-Ornithine + Urea  (chloroplast)
   Genes: lcl_NC_048445.1_prot_XP_034708448.1_848
   Note: Imported from aragem model, gpr from Uniprot

4. Carbamoyl-phosphate:L-ornithine carbamoyltransferase (R01398), EC 2.1.3.3
   L-Ornithine + Carbamoyl phosphate ⇌ Orthophosphate + L-Citrulline  (chloroplast)
   Genes: LOC117906598

5. L-Citrulline:L-aspartate ligase (AMP-forming) (R01954), EC 6.3.4.5
   Adenosine 5-triphosphate + Aspartate + L-Citrulline → Diphosphate, Pyrophosphate + Adenosine 5-monophosphate + N-(L-Arginino)succinate  (chloroplast)
   Genes: lcl_NC_048447.1_prot_XP_034673687.1_1622 or lcl_NC_048447.1_prot_XP_034673688.1_1623

Genes: LOC117907189, lcl_NC_048448.1_prot_XP_034676523.1_797, LOC117906598, lcl_NC_048447.1_prot_XP_034673687.1_1622, lcl_NC_048447.1_prot_XP_034673688.1_1623, LOC117912802, lcl_NC_048434.1_prot_XP_034683411.1_1957, lcl_NC_048436.1_prot_XP_034688002.1_1509, lcl_NC_048445.1_prot_XP_034708448.1_848